One subsystem of Path2Models BMID000000141734, a genome-scale metabolic model of Odoribacter splanchnicus (strain ATCC 29572 / DSM 20712 / JCM 15291 / NCTC 10825 / 1651/6): 29 reactions and 24 genes.
The model assigns no subsystems; reactions are grouped by the KEGG pathway of their KEGG reaction, so a group may be only a fragment of its pathway. Arrows are two-way because the pipeline did not curate directions.

- (6R)-5,10-methylenetetrahydrofolate + dUMP <=> dTMP + dihydrofolate(2-) in the intracellular. 5,10-Methylenetetrahydrofolate:dUMP C-methyltransferase (EC 2.1.1.45), encoded by Odosp_3539 or MetaCyc_GI68_3614_MONOMER.
- H(+) + NADH(2-) + dihydrofolate(2-) <=> (6S)-5,6,7,8-tetrahydrofolate + NAD(+) in the intracellular. 5,6,7,8-tetrahydrofolate:NAD+ oxidoreductase (EC 1.5.1.3), encoded by Odosp_3542.
- H(+) + NADH(2-) + folate <=> dihydrofolate(2-) + NAD(+) in the intracellular. dihydrofolate:NAD+ oxidoreductase (EC 1.5.1.3), encoded by Odosp_3542.
- H(+) + dihydrofolate(2-) + NADPH <=> NADP(+) + (6S)-5,6,7,8-tetrahydrofolate in the intracellular. 5,6,7,8-tetrahydrofolate:NADP+ oxidoreductase (EC 1.5.1.3), encoded by Odosp_3542 or MetaCyc_GI68_3617_MONOMER.
- H(+) + NADPH + folate <=> dihydrofolate(2-) + NADP(+) in the intracellular. dihydrofolate:NADP+ oxidoreductase (EC 1.5.1.3), encoded by Odosp_3542.
- H(+) + (6R)-5,10-methylenetetrahydrofolate + NADPH <=> 5-methyltetrahydrofolate(2-) + NADP(+) in the intracellular. 5-methyltetrahydrofolate:NADP+ oxidoreductase (EC 1.5.1.20, 1.7.99.5), encoded by Odosp_3415.
- L-methionine zwitterion + (6S)-5,6,7,8-tetrahydrofolate <=> homocysteine zwitterion + 5-methyltetrahydrofolate(2-) in the intracellular. 5-Methyltetrahydrofolate:L-homocysteine S-methyltransferase (EC 2.1.1.13, 2.1.1.14), encoded by Odosp_3416 or MetaCyc_GI68_2089_MONOMER or MetaCyc_GI68_3481_MONOMER.
- H(+) + NADH(2-) + (6R)-5,10-methylenetetrahydrofolate <=> 5-methyltetrahydrofolate(2-) + NAD(+) in the intracellular. 5-methyltetrahydrofolate:NAD+ oxidoreductase (EC 1.5.1.20), encoded by Odosp_3415 or MetaCyc_GI68_3480_MONOMER.
- 2 H(+) + 2 reduced ferredoxin + (6R)-5,10-methylenetetrahydrofolate <=> 2 oxidized ferredoxin + 5-methyltetrahydrofolate(2-) in the intracellular. 5-methyltetrahydrofolate:ferredoxin oxidoreductase (EC 1.5.7.1), encoded by Odosp_3415.
- H(+) + 5-methyltetrahydrofolate(2-) + dimethyl sulfide <=> trimethylsulfonium + (6S)-5,6,7,8-tetrahydrofolate in the intracellular. Trimethylsulfonium:tetrahydrofolate N-methyltransferase (EC 2.1.1.19), no gene assigned.
- H(+) + N(2)-formyl-N(1)-(5-phospho-D-ribosyl)glycinamide(2-) + (6S)-5,6,7,8-tetrahydrofolate <=> 10-formyltetrahydrofolate(2-) + N(1)-(5-phospho-D-ribosyl)glycinamide(1-) in the intracellular. 10-Formyltetrahydrofolate:5'-phosphoribosylglycinamide formyltransferase (EC 2.1.2.2), encoded by Odosp_2972 or Odosp_0727 or Odosp_0757 or MetaCyc_GI68_3028_MONOMER.
- 10-formyltetrahydrofolate(2-) + 5-amino-1-(5-phospho-D-ribosyl)imidazole-4-carboxamide(2-) <=> 5-formamido-1-(5-phospho-D-ribosyl)imidazole-4-carboxamide(2-) + (6S)-5,6,7,8-tetrahydrofolate in the intracellular. 10-Formyltetrahydrofolate:5'-phosphoribosyl-5-amino-4-imidazolecarboxamide formyltransferase (EC 2.1.2.3), encoded by Odosp_0727 or Odosp_0757 or Odosp_2972 or MetaCyc_GI68_732_MONOMER.
- (6R)-5,10-methylenetetrahydrofolate + H2O + glycine <=> L-serine + (6S)-5,6,7,8-tetrahydrofolate in the intracellular. 5,10-Methylenetetrahydrofolate:glycine hydroxymethyltransferase (EC 2.1.2.1), encoded by Odosp_1619 or Odosp_1791 or MetaCyc_GI68_1638_MONOMER.
- NH4(+) + dihydrolipoylprotein + (6R)-5,10-methylenetetrahydrofolate <=> (6S)-5,6,7,8-tetrahydrofolate + S(8)-aminomethyldihydrolipoylprotein in the intracellular. S-aminomethyldihydrolipoylprotein:(6S)-tetrahydrofolate aminomethyltransferase (ammonia-forming) (EC 2.1.2.10), encoded by Odosp_1791 or Odosp_1619.
- L-glutamate + 5-formimidoyltetrahydrofolate(2-) <=> N-formimidoyl-L-glutamate(1-) + (6S)-5,6,7,8-tetrahydrofolate in the intracellular. 5-Formiminotetrahydrofolate:L-glutamate N-formiminotransferase (EC 2.1.2.5, 4.3.1.4), encoded by Odosp_0734 or MetaCyc_GI68_739_MONOMER.
- H2O + N(1)-(5-phospho-D-ribosyl)glycinamide(1-) + (6R)-5,10-methenyltetrahydrofolate <=> 2 H(+) + N(2)-formyl-N(1)-(5-phospho-D-ribosyl)glycinamide(2-) + (6S)-5,6,7,8-tetrahydrofolate in the intracellular. R04326 (EC 2.1.2.2), encoded by Odosp_2972.
- H(+) + N-formyl-L-glutamate(2-) + (6S)-5,6,7,8-tetrahydrofolate <=> L-glutamate + 5-Formyltetrahydrofolate in the intracellular. 5-Formyltetrahydrofolate:L-glutamate N-formiminotransferase (EC 2.1.2.5), encoded by Odosp_0734.
- H(+) + ATP + 5-Formyltetrahydrofolate <=> H(+) + (6R)-5,10-methenyltetrahydrofolate + ADP + phosphate in the intracellular. 5-Formyltetrahydrofolate cyclo-ligase (ADP-forming) (EC 6.3.3.2), encoded by Odosp_2124.
- 2 H(+) + 5-formimidoyltetrahydrofolate(2-) <=> NH4(+) + (6R)-5,10-methenyltetrahydrofolate in the intracellular. 5-Formiminotetrahydrofolate ammonia-lyase (cyclizing) (EC 4.3.1.4), encoded by Odosp_0734.
- H2O + (6R)-5,10-methenyltetrahydrofolate <=> H(+) + 10-formyltetrahydrofolate(2-) in the intracellular. 5,10-Methenyltetrahydrofolate 5-hydrolase (decyclizing) (EC 3.5.4.9, 6.3.4.3), encoded by Odosp_3394 or MetaCyc_GI68_3458_MONOMER.
- (6S)-5,6,7,8-tetrahydrofolate + N-formylmethionyl-tRNA(fMet) <=> 10-formyltetrahydrofolate(2-) + Met-tRNA(Met) in the intracellular. 10-Formyltetrahydrofolate:L-methionyl-tRNA N-formyltransferase (EC 2.1.2.9), encoded by Odosp_0310.
- ATP + formate + (6S)-5,6,7,8-tetrahydrofolate <=> 10-formyltetrahydrofolate(2-) + ADP + phosphate in the intracellular. Formate:tetrahydrofolate ligase (ADP-forming) (EC 3.5.4.9, 6.3.4.3), encoded by Odosp_0757 or Odosp_0727 or Odosp_2972 or MetaCyc_GI68_762_MONOMER.
- H2O + 10-formyltetrahydrofolate(2-) <=> H(+) + formate + (6S)-5,6,7,8-tetrahydrofolate in the intracellular. 10-Formyltetrahydrofolate amidohydrolase (EC 3.5.1.10), no gene assigned.
- 2 H(+) + 2 NADH(2-) + folate <=> (6S)-5,6,7,8-tetrahydrofolate + 2 NAD(+) in the intracellular. 5,6,7,8-tetrahydrofolate:NAD+ oxidoreductase (EC 1.5.1.3), encoded by Odosp_3542.
- (6R)-5,10-methylenetetrahydrofolate + NAD(+) <=> NADH(2-) + (6R)-5,10-methenyltetrahydrofolate in the intracellular. 5,10-methylenetetrahydrofolate:NAD+ oxidoreductase (EC 1.5.1.15, 1.5.1.5), encoded by Odosp_3394 or MetaCyc_GI68_3458_MONOMER.
- (6R)-5,10-methylenetetrahydrofolate + NADP(+) <=> (6R)-5,10-methenyltetrahydrofolate + NADPH in the intracellular. 5,10-methylenetetrahydrofolate:NADP+ oxidoreductase (EC 1.5.1.5), encoded by Odosp_3394 or MetaCyc_GI68_3458_MONOMER.
- H2O + (6R)-5,10-methenyltetrahydrofolate <=> H(+) + 5-Formyltetrahydrofolate in the intracellular. S-Aminomethyldihydrolipoylprotein:(6S)-tetrahydrofolate aminomethyltransferase (ammonia-forming) (EC 2.1.2.10), encoded by Odosp_1791.
- 2 H(+) + 2 NADPH + folate <=> 2 NADP(+) + (6S)-5,6,7,8-tetrahydrofolate in the intracellular. 5,6,7,8-tetrahydrofolate:NADP+ oxidoreductase (EC 1.5.1.3), encoded by Odosp_3542.
- D-alanine zwitterion + (6R)-5,10-methylenetetrahydrofolate + H2O <=> 2-methylserine zwitterion + (6S)-5,6,7,8-tetrahydrofolate in the intracellular. 5,10-Methylenetetrahydrofolate:D-alanine 2-hydroxymethyltransferase (EC 2.1.2.7), encoded by Odosp_1619 or Odosp_1791.

Subsystem: One carbon pool by folate